molybdenum cofactor biosynthesis in Edwardsiella ictaluri
Subsystem of Edwardsiella_ictaluri_Metacyc (JunGeng/Microbiota-D3), a genome-scale metabolic model of Edwardsiella ictaluri. It holds 8 reactions and 9 genes.

1. GTP 3',8'-cyclase, EC 4.1.99.22
   A(H2) + GTP + S-Adenosyl-L-methionine => an oxidized electron carrier + 5'-deoxyadenosine + (8S)-3',8-cyclo-7,8-dihydroguanosine 5'-triphosphate + L-methionine + H+  (system)
   Genes: WP_139018785.1

2. cyclic pyranopterin monophosphate synthase, EC 4.6.1.17
   (8S)-3',8-cyclo-7,8-dihydroguanosine 5'-triphosphate => diphosphate + cyclic pyranopterin phosphate  (system)
   Genes: moaC [WP_015871915.1]

3. molybdopterin synthase, EC 2.8.1.12
   cyclic pyranopterin phosphate + 2 Thiocarboxylated-MPT-synthases + H2O => molybdopterin + 2 C-terminal Gly-Gly residue + 4 H+  (system)
   Genes: moaE [WP_015871913.1] or moaD [WP_015871914.1]

4. molybdopterin adenylyltransferase, EC 2.7.7.75
   ATP + molybdopterin + H+ => molybdopterin adenine dinucleotide + diphosphate  (system)
   Genes: mog [WP_015870085.1]

5. molybdopterin molybdotransferase, EC 2.10.1.1
   molybdate + molybdopterin adenine dinucleotide + H+ => AMP + MoO2-molybdopterin cofactor + H2O  (system)
   Genes: moeA [WP_015870640.1]

6. molybdopterin-synthase adenylyltransferase, EC 2.7.7.80
   ATP + C-terminal Gly-Gly residue + H+ => Carboxyadenylated-MPT-synthases + diphosphate  (system)
   Genes: moeB [WP_035609775.1]

7. molybdopterin synthase sulfurtransferase, EC 2.8.1.11
   Carboxyadenylated-MPT-synthases + A(H2) + C15812 => AMP + an oxidized electron carrier + -Cys- + H+ + Thiocarboxylated-MPT-synthases  (system)
   Genes: DB741_RS12280 [WP_015871955.1]

8. cysteine desulfurase;L-cysteine:[protein cysteine] sulfurtransferase
   L-cysteine + -Cys- => L-alanine + C15812  (system)
   Genes: DB741_RS14640 [WP_015872420.1]

Genes: DB741_RS14640, moeB, moeA, mog, moaE, moaD, WP_139018785.1, DB741_RS12280, moaC